Pseudomonas_aeruginosa_RSW8_SEED_model (liaochen1988/Source_code_for_Pseudomonas_Metabolomics_Paper): Polycyclic aromatic hydrocarbon degradation
Organism: Pseudomonas aeruginosa
3 reactions and 2 genes.
The model file names no subsystems; reactions are grouped by the subsystem or pathway that their identifiers have in BiGG, VMH, KEGG or MetaCyc, so a group may be only a fragment of its pathway.

1. rxn03921 (rxn03921_c0), EC 1.2.1.-
   H2O + NAD + 1-Hydroxy-2-naphthaldehyde <-> NADH + 2 H+ + 1-Hydroxy-2-naphthoate  (cytosol_0)
   Genes: fig|287.6647.peg.1983

2. benzene 1 4 dicarboxylate NADH oxygen oxidoreductase 1 2 hydroxylating (rxn03490_c0), EC 1.14.12.15
   NADH + O2 + H+ + Terephthalate <-> NAD + Terephthalate-1,2-cis-dihydrodiol  (cytosol_0)
   Genes: fig|287.6647.peg.2679

3. 2 formylbenzoate NAD oxidoreductase (rxn03915_c0), EC 1.2.1.78
   H2O + NAD + o-Formylbenzoic acid <-> NADH + 2 H+ + Phthalate  (cytosol_0)
   Genes: fig|287.6647.peg.1983